A KEGG organism pathway
Organism: Agrobacterium rubi (Prokaryotes > Bacteria > Alphaproteobacteria > Agrobacterium)
Projected from a reference pathway through KEGG orthologs, so not all of it need apply to this organism.

## Reaction sequence 1
1) Sulfate => Adenylyl sulfate. ATP + Sulfate <=> Diphosphate + Adenylyl sulfate (R00529, EC 2.7.7.4). Catalysed by bifunctional enzyme CysN/CysC: cysN (G6M88_15230); sulfate adenylyltransferase subunit 1: cysN (G6M88_11270); sulfate adenylyltransferase subunit 2: cysD (G6M88_11275), cysD (G6M88_15225).
2) Adenylyl sulfate => 3'-Phosphoadenylyl sulfate. ATP + Adenylyl sulfate <=> ADP + 3'-Phosphoadenylyl sulfate (R00509, EC 2.7.1.25). Catalysed by bifunctional enzyme CysN/CysC: cysN.
3) 3'-Phosphoadenylyl sulfate => Sulfite. Thioredoxin + 3'-Phosphoadenylyl sulfate <=> Thioredoxin disulfide + Sulfite + Adenosine 3',5'-bisphosphate (R02021, EC 1.8.4.8). Catalysed by phosphoadenosine phosphosulfate reductase: G6M88_11280.
4) Sulfite => Hydrogen sulfide. Hydrogen sulfide + 3 NADP+ + 3 H2O <=> Sulfite + 3 NADPH + 3 H+ (R00858, EC 1.8.1.2). Catalysed by sulfite reductase (NADPH) hemoprotein beta-component: G6M88_00800.

## Further reactions
  Hydrogen sulfide => L-Cysteine. O-Acetyl-L-serine + Hydrogen sulfide <=> L-Cysteine + Acetate (R00897, EC 2.5.1.47). Catalysed by cysteine synthase: cysK (G6M88_09210), G6M88_13465.

This pathway is Sulfur cycle - Agrobacterium rubi.
KEGG pathway arui01320
Class: Pathway map

## Modules complete in this genome
  Cysteine biosynthesis, serine => cysteine (M00021)
